One subsystem of Bifidobacterium_longum_MODEL (pavan-kumar-s/community_modelling), a genome-scale metabolic model of Bifidobacterium longum: 11 reactions and 12 genes.
The model file names no subsystems; reactions are grouped by the subsystem or pathway that their identifiers have in BiGG, VMH, KEGG or MetaCyc, so a group may be only a fragment of its pathway.

- H2O + 6-phospho-D-glucono-1-5-lactone => H+ + 6-Phospho-D-gluconate in the cytosol. 6-Phospho-D-glucono-1,5-lactone lactonohydrolase (EC 3.1.1.31), encoded by Bifidobacterium_longum.CDS.1939. Rhea 12557, 12559; KEGG R02035; MetaNetX MNXR102539.
- NADP + 6-Phospho-D-gluconate => NADPH + CO2 + D-Ribulose5-phosphate in the cytosol. 6-Phospho-D-gluconate:NADP+ 2-oxidoreductase (decarboxylating) (EC 1.1.1.351, 1.1.1.44), encoded by Bifidobacterium_longum.CDS.1940 or Bifidobacterium_longum.CDS.1940. Rhea 10119, 10117; KEGG R01528; MetaNetX MNXR100389.
- ribose-5-phosphate <=> D-Ribulose5-phosphate in the cytosol. D-ribose-5-phosphate aldose-ketose-isomerase (EC 5.3.1.6), encoded by Bifidobacterium_longum.CDS.1545. Rhea 14660; KEGG R01056; MetaNetX MNXR106809.
- D-Ribulose5-phosphate <=> D-Xylulose5-phosphate in the cytosol. D-Ribulose-5-phosphate 3-epimerase (EC 5.1.3.1), encoded by Bifidobacterium_longum.CDS.584. Rhea 13680; KEGG R01529; MetaNetX MNXR104083.
- Phosphate + D-Xylulose5-phosphate => H2O + Glyceraldehyde3-phosphate + Acetylphosphate in the cytosol. D-Xylulose 5-phosphate D-glyceraldehyde-3-phosphate-lyase (adding phosphate; acetyl-phosphate-forming) (EC 4.1.2.22, 4.1.2.9), encoded by Bifidobacterium_longum.CDS.345. Rhea 10471, 10469; KEGG R01621; MetaNetX MNXR107093.
- Glyceraldehyde3-phosphate + Sedoheptulose7-phosphate <=> D-fructose-6-phosphate + D-Erythrose4-phosphate in the cytosol. sedoheptulose-7-phosphate:D-glyceraldehyde-3-phosphate glyceronetransferase (EC 2.2.1.2), encoded by Bifidobacterium_longum.CDS.867. Rhea 17056; KEGG R01827, R08575; MetaNetX MNXR138846, MNXR104715.
- Glyceraldehyde3-phosphate + Sedoheptulose7-phosphate <=> ribose-5-phosphate + D-Xylulose5-phosphate in the cytosol. Sedoheptulose-7-phosphate:D-glyceraldehyde-3-phosphate glycolaldehyde transferase (EC 2.2.1.1), encoded by Bifidobacterium_longum.CDS.866. Rhea 10511; KEGG R01641; MetaNetX MNXR107105.
- ATP + ribose-5-phosphate <=> AMP + H+ + PRPP in the cytosol. ATP:D-ribose-5-phosphate diphosphotransferase (EC 2.7.6.1), encoded by Bifidobacterium_longum.CDS.323 and Bifidobacterium_longum.CDS.1911. Rhea 15612; KEGG R01049; MetaNetX MNXR106802.
- ATP + GLCN => ADP + H+ + 6-Phospho-D-gluconate in the cytosol. ATP:D-Gluconate 6-phosphotransferase (EC 2.7.1.12), encoded by Bifidobacterium_longum.CDS.2119. Rhea 19434, 19436; KEGG R01737; MetaNetX MNXR100390.
- ATP + D-Ribose => ADP + H+ + ribose-5-phosphate in the cytosol. ATP:D-ribose 5-phosphotransferase (EC 2.7.1.15), encoded by Bifidobacterium_longum.CDS.1389 and Bifidobacterium_longum.CDS.995. Rhea 13698, 13700; KEGG R01051; MetaNetX MNXR106804, MNXR140148.
- ADP + H+ + deoxyribose-5-phosphate <=> ATP + Thyminose in the cytosol. Deoxyribokinase (EC 2.7.1.15), encoded by Bifidobacterium_longum.CDS.995 and Bifidobacterium_longum.CDS.1389. Rhea 30874; KEGG R02750; MetaNetX MNXR141961, MNXR126494.

Subsystem: Pentose phosphate pathway